Gut microbiome atlas model msp_0722: genome-scale metabolic model of Blautia obeum 2 (metagenomic species pangenome msp_0722)
An automatically built model of a metagenomic species pangenome from the Human Gut Microbiome Atlas. It has no gene rules.

The model has 1594 reactions, 1532 metabolites and 0 genes. Metabolites by compartment: cytosol 1380, boundary 151, extracellularC 1.
The model file names no subsystems; reactions are grouped by the subsystem or pathway that their identifiers have in BiGG, VMH, KEGG or MetaCyc, so a group may be only a fragment of its pathway.

Subsystems (reactions, genes):
- Reactions with no subsystem: 453, 0
- Transport: 163, 0
- Exchange and demand reactions: 142, 0
- Purine metabolism: 72, 0
- Pyrimidine metabolism: 48, 0
- Fatty acid biosynthesis: 39, 0
- Porphyrin and chlorophyll metabolism: 38, 0
- Cysteine and methionine metabolism: 23, 0
- Arginine and proline metabolism: 23, 0
- Galactose metabolism: 23, 0
- Glycine, serine and threonine metabolism: 22, 0
- Glycolysis / Gluconeogenesis: 20, 0
- Nicotinate and nicotinamide metabolism: 19, 0
- Phenylalanine, tyrosine and tryptophan biosynthesis: 19, 0
- Aminoacyl-tRNA biosynthesis: 18, 0
- Pentose phosphate pathway: 17, 0
- Alanine, aspartate and glutamate metabolism: 16, 0
- Lysine biosynthesis: 16, 0
- Terpenoid backbone biosynthesis: 16, 0
- Glycerophospholipid metabolism: 15, 0
- Amino sugar and nucleotide sugar metabolism: 14, 0
- Starch and sucrose metabolism: 14, 0
- Pyruvate metabolism: 14, 0
- One carbon pool by folate: 14, 0
- Pantothenate and CoA biosynthesis: 13, 0
- Glyoxylate and dicarboxylate metabolism: 13, 0
- Valine, leucine and isoleucine biosynthesis: 13, 0
- Pentose and glucuronate interconversions: 12, 0
- Glycerolipid metabolism: 11, 0
- Fructose and mannose metabolism: 11, 0
- Drug metabolism - other enzymes: 11, 0
- Propanoate metabolism: 10, 0
- Thiamine metabolism: 10, 0
- Tryptophan metabolism: 10, 0
- Histidine metabolism: 10, 0
- Butanoate metabolism: 9, 0
- Methane metabolism: 8, 0
- Primary bile acid biosynthesis: 8, 0
- Peptidoglycan biosynthesis: 8, 0
- Sphingolipid metabolism: 7, 0
- Streptomycin biosynthesis: 6, 0
- Glutathione metabolism: 6, 0
- Selenocompound metabolism: 6, 0
- Chloroalkane and chloroalkene degradation: 6, 0
- Biosynthesis of unsaturated fatty acids: 6, 0
- Vitamin B6 metabolism: 5, 0
- Phenylalanine metabolism: 5, 0
- Citrate cycle (TCA cycle): 5, 0
- Sulfur metabolism: 5, 0
- Ubiquinone and other terpenoid-quinone biosynthesis: 5, 0
- Valine, leucine and isoleucine degradation: 5, 0
- Steroid hormone biosynthesis: 5, 0
- Nitrogen metabolism: 4, 0
- Riboflavin metabolism: 4, 0
- Lysine degradation: 4, 0
- Lipopolysaccharide biosynthesis: 4, 0
- Fatty Acid Degradation: 3, 0
- D-Glutamine and D-glutamate metabolism: 3, 0
- Folate biosynthesis: 3, 0
- Aminobenzoate degradation: 3, 0
- Ascorbate and aldarate metabolism: 3, 0
- Nitrotoluene degradation: 3, 0
- Taurine and hypotaurine metabolism: 2, 0
- D-Alanine metabolism: 2, 0
- Synthesis and degradation of ketone bodies: 2, 0
- beta-Alanine metabolism: 2, 0
- Carbon fixation in photosynthetic organisms: 2, 0
- Biotin metabolism: 2, 0
- Fatty acid elongation: 2, 0
- L-idonate degradation: 2, 0
- Cyanoamino acid metabolism: 2, 0
- Phosphonate and phosphinate metabolism: 2, 0
- Tyrosine metabolism: 2, 0
- Caprolactam degradation: 2, 0
- Butirosin and neomycin biosynthesis: 2, 0
- Naphthalene degradation: 2, 0
- adenosylcobalamin biosynthesis II (aerobic): 2, 0
- glycine betaine biosynthesis IV (from glycine): 2, 0
- Ether lipid metabolism: 2, 0
- superpathway of fatty acid biosynthesis II (plant): 2, 0
- (aminomethyl)phosphonate degradation: 1, 0
- superoxide radicals degradation: 1, 0
- S-methyl-5-thio-alpha-D-ribose 1-phosphate degradation II: 1, 0
- beta-alanine biosynthesis II: 1, 0
- succinoglycan biosynthesis: 1, 0
- D-arabinose degradation II: 1, 0
- sedoheptulose bisphosphate bypass: 1, 0
- L-lysine biosynthesis I: 1, 0
- C5-Branched dibasic acid metabolism: 1, 0
- Inositol phosphate metabolism: 1, 0
- glycocholate metabolism (bacteria): 1, 0
- superpathway of seleno-compound metabolism: 1, 0
- lactose degradation II: 1, 0
- Phenylpropanoid biosynthesis: 1, 0
- galactitol degradation: 1, 0
- Chlorocyclohexane and chlorobenzene degradation: 1, 0
- Styrene degradation: 1, 0
- Limonene and pinene degradation: 1, 0
- Biosynthesis of ansamycins: 1, 0
- Metabolism of xenobiotics by cytochrome P450: 1, 0
- colanic acid building blocks biosynthesis: 1, 0
- long-chain fatty acid activation: 1, 0
- hydrogen oxidation II (aerobic, NAD): 1, 0
- N-Glycan biosynthesis: 1, 0
- Glycosphingolipid biosynthesis - ganglio series: 1, 0
- Penicillin and cephalosporin biosynthesis: 1, 0
- hydrogen oxidation III (anaerobic, NADP): 1, 0
- UREA CYCLE: 1, 0
- vancomycin resistance I: 1, 0
- Lipoic acid metabolism: 1, 0
- superpathway of branched chain amino acid biosynthesis: 1, 0
- superpathway of phospholipid biosynthesis I (bacteria): 1, 0
- Retinol metabolism: 1, 0
- sulfide oxidation III (persulfide dioxygenase): 1, 0
- ketogluconate metabolism: 1, 0
- ATP biosynthesis: 1, 0
- L-leucine degradation I: 1, 0

Biomass reaction Biomass_Bacteria: 54.613 H2O + 59.98 ATP + 0.001787 NAD + 4.5e-05 NADH + 0.000335 NADPH + 0.000112 NADP + 0.000168 CoA + 0.01128 NH3 + 0.000223 FAD + 0.000223 Pyridoxal phosphate + 0.000223 S-Adenosyl-L-methionine + 0.000279 Acetyl-CoA + 0.2557 L-Glutamate + 0.000223 Heme + 0.003008 Mn2+ + 0.5953 Glycine + 0.003008 Zn2+ + 0.4991 L-Alanine + 0.2091 GTP + 0.3334 L-Lysine + 0.2342 L-Aspartate + 0.000223 GSH + 0.00376 Sulfate + 0.2874 L-Arginine + 0.1298 CTP + 0.2557 L-Glutamine + 0.2097 L-Serine + 0.000223 TPP + 0.003008 Cu2+ + 0.1493 L-Methionine + 0.1401 UTP + 0.004512 Ca2+ + 0.05523 L-Tryptophan + 0.18 L-Phenylalanine + 0.134 L-Tyrosine + 3.1e-05 Malonyl-CoA + 9.8e-05 Succinyl-CoA + 0.08899 L-Cysteine + 0.000223 Tetrahydrofolate + 0.004512 Cl- + 0.4378 L-Leucine + 0.02481 dATP + 0.03327 Putrescine + 0.0921 L-Histidine + 0.000223 5-10-Methylenetetrahydrofolate + 0.2148 L-Proline + 0.2342 L-Asparagine + 0.003008 Co2+ + 0.4119 L-Valine + 0.2465 L-Threonine + 0.000223 10-Formyltetrahydrofolate + 0.000223 Chorismate + 0.000223 Riboflavin + 0.02561 dGTP + 0.007519 Mg + 0.006744 Spermidine + 0.2823 L-Isoleucine + 0.000223 5-Methyltetrahydrofolate + 0.02561 dCTP + 0.02481 TTP + 0.000223 Siroheme + 5.5e-05 Bactoprenyl diphosphate + 0.006767 Fe2+ + 0.006767 fe3 + 0.001345 two linked disacharide tripeptide murein units (uncrosslinked, middle of chain) + 0.000605 two disacharide linked murein units, tripeptide crosslinked tetrapeptide (A2pm->D-ala) (middle of chain) + 0.005381 two linked disacharide tetrapeptide murein units (uncrosslinked, middle of chain) + 0.005448 two disacharide linked murein units, tetrapeptide corsslinked tetrapeptide (A2pm->D-ala) (middle of chain) + 0.000673 three disacharide linked murein units (tetrapeptide crosslinked tetrapeptide (A2pm->D-ala) & tetrapeptide corsslinked tetrapeptide (A2pm->D-ala)) (middle of chain) => 59.81 ADP + 58.8062 Phosphate + 0.7498 PPi + 59.81 H+ + Biomass